Cell Envelope Biosynthesis in Bacillus subtilis subsp. subtilis str. 168
Subsystem of ah1.chip5.200301_constrained (YahyaFarooqi/AntiGEM), a genome-scale metabolic model of Bacillus subtilis subsp. subtilis str. 168. It holds 17 reactions and 18 genes.
The model file names no subsystems; reactions are grouped by the subsystem or pathway that their identifiers have in BiGG, VMH, KEGG or MetaCyc, so a group may be only a fragment of its pathway.

1. D-alanine-D-alanine ligase (reversible) (ALAALAr), EC 6.3.2.4
   2 D-Alanine + ATP → ADP + D-Alanyl-D-alanine + H+ + Phosphate  (cytosol)
   Genes: ddlA
   Rhea 11226, 11224; KEGG R01150; MetaNetX MNXR95678

2. UDP-N-acetylmuramoyl-L-alanyl-D-glutamyl-meso-2,6-diaminopimeloyl-D-alanyl-D-alanine synthetase (UGMDDS), EC 6.3.2.10
   D-Alanyl-D-alanine + ATP + UDP-N-acetylmuramoyl-L-alanyl-D-gamma-glutamyl-meso-2,6-diaminopimelate → ADP + H+ + Phosphate + UDP-N-acetylmuramoyl-L-alanyl-D-glutamyl-meso-2,6-diaminopimeloyl-D-alanyl-D-alanine  (cytosol)
   Genes: murF
   MetaNetX MNXR105094

3. Phospho-N-acetylmuramoyl-pentapeptide-transferase (meso-2,6-diaminopimelate) (PAPPT3), EC 2.7.8.13
   Undecaprenyl phosphate + UDP-N-acetylmuramoyl-L-alanyl-D-glutamyl-meso-2,6-diaminopimeloyl-D-alanyl-D-alanine → Undecaprenyl-diphospho-N-acetylmuramoyl-L-alanyl-D-glutamyl-meso-2,6-diaminopimeloyl-D-alanyl-D-alanine + UMP  (cytosol)
   Genes: mraY
   MetaNetX MNXR102373

4. UDP-N-acetylglucosamine-N-acetylmuramyl-(pentapeptide)pyrophosphoryl-undecaprenol N-acetylglucosamine transferase (UAGPT3), EC 2.4.1.227
   UDP-N-acetyl-D-glucosamine + Undecaprenyl-diphospho-N-acetylmuramoyl-L-alanyl-D-glutamyl-meso-2,6-diaminopimeloyl-D-alanyl-D-alanine → H+ + Undecaprenyl-diphospho-N-acetylmuramoyl-(N-acetylglucosamine)-L-ala-D-glu-meso-2,6-diaminopimeloyl-D-ala-D-ala + UDP  (cytosol)
   Genes: murG
   Rhea 31228, 31227; KEGG R05032, R06174; MetaNetX MNXR139325

5. UTP-glucose-1-phosphate uridylyltransferase (irreversible) (GALUi), EC 2.7.7.9, 2.7.7.64
   D-Glucose 1-phosphate + H+ + UTP → Diphosphate + UDPglucose  (cytosol)
   Genes: gtaB
   Rhea 19889, 19892; KEGG R00289; MetaNetX MNXR143121

6. Glutamine-fructose-6-phosphate transaminase (GF6PTA), EC 2.6.1.16
   D-Fructose 6-phosphate + L-Glutamine → D-Glucosamine 6-phosphate + L-Glutamate  (cytosol)
   Genes: glmS
   MetaNetX MNXR100107

7. Phosphoglucosamine mutase (PGAMT), EC 5.4.2.10
   D-Glucosamine 6-phosphate → D-Glucosamine 1-phosphate  (cytosol)
   Genes: glmM
   Rhea 23427, 23425; KEGG R02060; MetaNetX MNXR102526

8. Glucosamine-1-phosphate N-acetyltransferase (G1PACT), EC 2.3.1.4, 2.3.1.157
   Acetyl-CoA + D-Glucosamine 1-phosphate → N-Acetyl-D-glucosamine 1-phosphate + Coenzyme A + H+  (cytosol)
   Genes: glmU
   MetaNetX MNXR99841

9. UDP-N-acetylglucosamine diphosphorylase (UAGDP), EC 2.7.7.23
   N-Acetyl-D-glucosamine 1-phosphate + H+ + UTP → Diphosphate + UDP-N-acetyl-D-glucosamine  (cytosol)
   Genes: glmU
   MetaNetX MNXR105033

10. UDP-N-acetylglucosamine 2-epimerase (UAG2E), EC 5.1.3.14
   UDP-N-acetyl-D-glucosamine → UDP-N-acetyl-D-mannosamine  (cytosol)
   Genes: mnaA
   Rhea 17214, 17215; KEGG R00420; MetaNetX MNXR141025

11. UDP-N-acetylglucosamine 1-carboxyvinyltransferase (UAGCVT), EC 2.5.1.7
   Phosphoenolpyruvate + UDP-N-acetyl-D-glucosamine → Phosphate + UDP-N-acetyl-3-O-(1-carboxyvinyl)-D-glucosamine  (cytosol)
   Genes: murAA or murAB
   Rhea 18681, 18682; KEGG R00660; MetaNetX MNXR105032

12. UDP-N-acetylenolpyruvoylglucosamine reductase (UAPGR), EC 1.3.1.98
   H+ + Nicotinamide adenine dinucleotide phosphate - reduced + UDP-N-acetyl-3-O-(1-carboxyvinyl)-D-glucosamine → Nicotinamide adenine dinucleotide phosphate + UDP-N-acetylmuramate  (cytosol)
   Genes: murB
   Rhea 12251, 12250; KEGG R03192; MetaNetX MNXR141027

13. UDP-N-acetylmuramoyl-L-alanine synthetase (UAMAS), EC 6.3.2.8
   L-Alanine + ATP + UDP-N-acetylmuramate → ADP + H+ + Phosphate + UDP-N-acetylmuramoyl-L-alanine  (cytosol)
   Genes: murC
   Rhea 23372, 23374; KEGG R03193; MetaNetX MNXR141024

14. UDP-N-acetylmuramoyl-L-alanyl-D-glutamate synthetase (UAMAGS), EC 6.3.2.9
   ATP + D-Glutamate + UDP-N-acetylmuramoyl-L-alanine → ADP + H+ + Phosphate + UDP-N-acetylmuramoyl-L-alanyl-D-glutamate  (cytosol)
   Genes: murD
   Rhea 16430, 16429; KEGG R02783; MetaNetX MNXR105038

15. UDP-N-acetylmuramoyl-L-alanyl-D-glutamyl-meso-2,6-diaminopimelate synthetase (UAAGDS), EC 6.3.2.13
   Meso-2,6-Diaminoheptanedioate + ATP + UDP-N-acetylmuramoyl-L-alanyl-D-glutamate → ADP + H+ + Phosphate + UDP-N-acetylmuramoyl-L-alanyl-D-gamma-glutamyl-meso-2,6-diaminopimelate  (cytosol)
   Genes: murE
   MetaNetX MNXR105013

16. Glutamate racemase (GLUR), EC 5.1.1.3
   L-Glutamate → D-Glutamate  (cytosol)
   Genes: murI or rcmE
   Rhea 12813, 12814; KEGG R00260; MetaNetX MNXR100288

17. Undecaprenyl-diphosphatase (UDCPDP)
   H2O + Undecaprenyl diphosphate → H+ + Phosphate + Undecaprenyl phosphate  (cytosol)
   Genes: uppP
   Rhea 17069, 17070; MetaNetX MNXR105042

Genes: ddlA, glmU, gtaB, murI, rcmE, glmS, murE, mnaA, murG, murAA, murAB, murD, murC, murB, uppP, murF, mraY, glmM